blankName (saracardoso/Metabolic_Models): Cholesterol metabolism
Organism: Homo sapiens
57 reactions and 31 genes.

1. MAR01437, EC 2.3.3.10
   acetoacetyl-CoA + acetyl-CoA + H2O -> CoA + H+ + HMG-CoA  (cytosol)
   Genes: HMGCS1
   Evidence: PMID 7913309, 11087424, 11108725, 1358203, 7893153

2. MAR01451, EC 4.1.1.33
   (R)-5-diphosphomevalonate + ATP -> ADP + CO2 + isopentenyl-pPP + Pi  (cytosol)
   Genes: MVD
   Evidence: PMID 8626466, 11108725, 12121718, 12520181, 12736493, 12913254, 14972328, 15467276, 17180682, 8626466, 9375384

3. MAR01457, EC 2.5.1.1, 2.5.1.10, 2.5.1.29
   dimethylallyl-PP + isopentenyl-pPP -> geranyl-PP + PPi  (cytosol)
   Genes: GGPS1 or FDPS
   Evidence: PMID 10026212, 9741684, 16684881, 11108725, 12121718, 17180682, 7295734, 8119922, 8188698

4. MAR01460, EC 2.5.1.1, 2.5.1.10, 2.5.1.29
   geranyl-PP + isopentenyl-pPP -> farnesyl-PP + PPi  (cytosol)
   Genes: GGPS1 or FDPS
   Evidence: PMID 10026212, 9741684, 16684881, 11108725, 12121718, 17180682, 7295734, 8119922, 8188698

5. MAR01531, EC 1.14.13.15
   H+ + NADH + O2 + provitamin D3 -> 27alpha-hydroxy-7-dehydrocholesterol + H2O + NAD+  (cytosol)
   Genes: CYP27A1
   Evidence: PMID 11254748, 12581873

6. MAR01570, EC 1.3.1.72
   H+ + NADPH + zymosterol -> cholestenol + NADP+  (cytosol)
   Genes: DHCR24
   Evidence: PMID 12162789, 9291139, 9638657 Closed in the default model.

7. MAR01577, EC 4.1.3.4
   HMG-CoA -> acetoacetate + acetyl-CoA  (mitochondria)
   Genes: HMGCL or HMGCLL1
   Evidence: PMID 8440722, 164460, 8440722

8. MAR01576, EC 6.2.1.16
   acetoacetate + ATP + CoA -> acetoacetyl-CoA + AMP + PPi  (mitochondria)
   Genes: AACS
   Evidence: PMID 4073493

9. MAR03105, EC 2.3.1.9
   acetoacetyl-CoA + CoA <-> 2 acetyl-CoA  (peroxisome)
   Genes: ACAT2
   Evidence: PMID 10064897, 10806397, 1121274, 11330060, 15733928, 1679347, 16927236, 17236799, 1735445, 1979337, 3194209, 6131897, 6378901, 7911016, 8241273

10. MAR04630, EC 1.1.1.34
   2 H+ + HMG-CoA + 2 NADPH -> (R)-mevalonate + CoA + 2 NADP+  (peroxisome)
   Genes: HMGCR
   Evidence: PMID 10698924, 11108725, 12454262, 3745272, 3883347 Closed in the default model.

11. Mevalonate Kinase (ATP), EC 2.7.1.36
   (R)-mevalonate + ATP -> ADP + H+ + (R)-5-phosphomevalonate  (peroxisome)
   Genes: MVK
   Evidence: PMID 11111079

12. Phosphomevalonate Kinase, EC 2.7.4.2
   ATP + (R)-5-phosphomevalonate -> ADP + (R)-5-diphosphomevalonate  (peroxisome)
   Genes: PMVK
   Evidence: PMID 11111079

13. Diphosphomevalonate Decarboxylase, EC 4.1.1.33
   ATP + (R)-5-diphosphomevalonate -> ADP + CO2 + isopentenyl-pPP + Pi  (peroxisome)
   Genes: MVD
   Evidence: PMID 8188698

14. Dimethylallyltranstransferase, EC 2.5.1.1
   isopentenyl-pPP + dimethylallyl-PP -> PPi + geranyl-PP  (peroxisome)
   Genes: FDPS
   Evidence: PMID 8188698

15. Geranyltranstransferase, EC 2.5.1.10
   isopentenyl-pPP + geranyl-PP -> PPi + farnesyl-PP  (peroxisome)
   Genes: FDPS
   Evidence: PMID 8188698

16. Isopentenyl-Diphosphate D-Isomerase, EC 5.3.3.2
   isopentenyl-pPP <-> dimethylallyl-PP  (peroxisome)
   Genes: IDI1 or IDI2
   Evidence: PMID 11111079

17. Hydroxymethylglutaryl Coenzyme A Lyase, EC 4.1.3.4
   HMG-CoA -> acetyl-CoA + acetoacetate  (peroxisome)
   Genes: HMGCL
   Evidence: PMID 11111079

18. Cytochrome P450 Lanosterol 14-Alpha-Demethylase (NADP), EC 1.14.14.1
   2 H+ + lanosterol + 3 NADPH + 3 O2 -> 4,4-dimethyl-5alpha-cholesta-8,14,24-trien-3beta-ol + formate + 4 H2O + 3 NADP+  (cytosol)
   Genes: CYP4F8
   Evidence: PMID 10405341 Closed in the default model.

19. Cholesterol Monooxygenase
   cholesterol + H+ + NADPH + O2 <-> H2O + NADP+ + 20-hydroxycholesterol  (mitochondria)
   Evidence: PMID 1525048

20. Squalene Synthase, EC 2.5.1.21
   H+ + NADPH + 2 farnesyl-PP -> NADP+ + 2 PPi + squalene  (endoplasmic reticulum)
   Genes: FDFT1
   Evidence: PMID 1318747

21. Squalene Epoxidase, Endoplasmic Reticular (NADP), EC 1.14.99.7
   H+ + NADPH + O2 + squalene -> H2O + NADP+ + squalene 2,3-oxide  (endoplasmic reticulum)
   Genes: SQLE
   Evidence: PMID 1964954

22. Lanosterol Synthase, EC 5.4.99.7
   squalene 2,3-oxide -> lanosterol  (endoplasmic reticulum)
   Genes: LSS
   Evidence: PMID 17925399, 17925400, 18830876, 18830877

23. Lanosterol, NADPH:Oxygen Oxidoreductase (14-Methyl Cleaving), EC 1.14.13.70
   2 H+ + 3 NADPH + 3 O2 + lanosterol -> formate + 4 H2O + 3 NADP+ + 4,4-dimethyl-5alpha-cholesta-8,14,24-trien-3beta-ol  (endoplasmic reticulum)
   Genes: CYP51A1
   Evidence: PMID 11969204, 7946524

24. C-14 Sterol Reductase, EC 1.3.1.70
   H+ + NADPH + 4,4-dimethyl-5alpha-cholesta-8,14,24-trien-3beta-ol -> NADP+ + 14-demethyllanosterol  (endoplasmic reticulum)
   Genes: TM7SF2
   Evidence: PMID 16784888

25. C-4 Sterol Methyl Oxidase (4, 4-Dimethylzymosterol), EC 4.2.1.17
   3 H+ + 3 NADPH + 3 O2 + 14-demethyllanosterol -> 4 H2O + 3 NADP+ + 4alpha-carboxy-4beta-methyl-5alpha-cholesta-8,24-dien-3beta-ol  (endoplasmic reticulum)
   Genes: MSMO1

26. C-3 Sterol Dehydrogenase (4-Methylzymosterol)
   NADP+ + 4alpha-carboxy-4beta-methyl-5alpha-cholesta-8,24-dien-3beta-ol -> CO2 + H+ + NADPH + 3-keto-4-methylzymosterol  (endoplasmic reticulum)
   Genes: NSDHL
   Evidence: PMID 10710235, 14506130

27. C-4 Methyl Sterol Oxidase
   NADP+ + O2 + 3-keto-4-methylzymosterol -> CO2 + H+ + NADPH + Zymosterol Intermediate 2  (endoplasmic reticulum)
   Genes: NSDHL

28. C-3 Sterol Keto Reductase (Zymosterol), EC 4.2.1.17
   H+ + NADPH + Zymosterol Intermediate 2 -> NADP+ + zymosterol  (endoplasmic reticulum)
   Genes: HSD17B4
   Evidence: PMID 12829805

29. 3-Beta-Hydroxysteroid-Delta (8), Delta (7)-Isomerase, EC 5.3.3.5
   zymosterol -> 5alpha-cholesta-7,24-dien-3beta-ol  (endoplasmic reticulum)
   Genes: EBP
   Evidence: PMID 10391219

30. Lathosterol Oxidase, EC 1.3.3.2
   H+ + NADPH + O2 + 5alpha-cholesta-7,24-dien-3beta-ol -> 2 H2O + NADP+ + 7-dehydrodesmosterol  (endoplasmic reticulum)
   Genes: SC5D
   Evidence: PMID 10344195

31. 7-Dehydrocholesterol Reductase, EC 1.3.1.21
   H+ + NADPH + 7-dehydrodesmosterol -> NADP+ + desmosterol  (endoplasmic reticulum)
   Genes: DHCR7
   Evidence: PMID 9465114

32. 24-Dehydrocholesterol Reductase [Precursor], EC 2.3.1.42
   FADH2 + desmosterol -> cholesterol + FAD  (endoplasmic reticulum)
   Genes: DHCR24
   Evidence: PMID 17984220, 19520779, 19520780 Closed in the default model.

33. Desmosterol Reductase
   H+ + NADPH + desmosterol -> cholesterol + NADP+  (endoplasmic reticulum)
   Genes: DHCR24
   Evidence: PMID 17015489, 18216769, 6833883, 11229876

34. Delta24-Sterol Reductase, EC 1.3.1.72
   H+ + NADPH + zymosterol <-> NADP+ + cholestenol  (endoplasmic reticulum)
   Genes: DHCR24
   Evidence: PMID 12162789, 9291139, 9638657

35. 3-Beta-Hydroxysteroid-Delta (8), Delta (7)-Isomerase, EC 5.3.3.5
   cholestenol -> lathosterol  (endoplasmic reticulum)
   Genes: EBP
   Evidence: PMID 10391219

36. Lathosterol Oxidase, EC 1.3.3.2
   H+ + NADPH + O2 + lathosterol -> 2 H2O + NADP+ + provitamin D3  (endoplasmic reticulum)
   Genes: SC5D or CYP7A1
   Evidence: PMID 10344195

37. 7-Dehydrocholesterol Reductase, EC 1.3.1.21
   H+ + NADPH + provitamin D3 -> cholesterol + NADP+  (endoplasmic reticulum)
   Genes: DHCR7
   Evidence: PMID 15670717

38. Lanosterol D24-Reductase, EC 1.3.1.72
   NADP+ + lathosterol -> H+ + NADPH + 5alpha-cholesta-7,24-dien-3beta-ol  (endoplasmic reticulum)
   Genes: DHCR24
   Evidence: PMID 7946524 Closed in the default model.

39. 5Alpha-Cholest-7-En-3Beta-Ol Delta7-Delta8-Isomerase, EC 5.3.3.5
   lathosterol <-> cholestenol  (endoplasmic reticulum)
   Genes: EBP
   Evidence: PMID 12133002, 4475632, 5810070

40. C-4 Methyl Sterol Oxidase
   NAD+ + O2 + 3-keto-4-methylzymosterol -> CO2 + H+ + NADH + Zymosterol Intermediate 2  (endoplasmic reticulum)
   Genes: MSMO1 or NSDHL

41. Hydroxysteroid (17-Beta) Dehydrogenase 7, EC 1.1.1.270
   3 H+ + NADP+ + 3-keto-4-methylzymosterol <-> NADPH + 4alpha-methylzymosterol  (endoplasmic reticulum)
   Genes: HSD17B7
   Evidence: PMID 10544267, 12732193, 12829805

42. Biosynthesis of Steroids Enzyme Catalyzed
   2 H2O + 4alpha-methylzymosterol -> CO2 + 6 H+ + zymosterol  (endoplasmic reticulum)
   Evidence: PMID 11108725

43. C-3 Sterol Dehydrogenase (4-Methylzymosterol)
   NAD+ + 4alpha-carboxy-4beta-methyl-5alpha-cholesta-8,24-dien-3beta-ol -> CO2 + H+ + NADH + 3-keto-4-methylzymosterol  (endoplasmic reticulum)
   Genes: NSDHL
   Evidence: PMID 12829805

44. 4, 4-Dimethyl-5A-Cholesta-8, 24-Dien-3B-Ol:NADP+ D14-Oxidoreductase, EC 1.3.1.70
   NADP+ + 14-demethyllanosterol -> H+ + NADPH + 4,4-dimethyl-5alpha-cholesta-8,14,24-trien-3beta-ol  (endoplasmic reticulum)
   Genes: TM7SF2
   Evidence: PMID 11969204, 7946524 Closed in the default model.

45. Methylsterol Monooxygenase, EC 1.14.13.72
   H+ + NADPH + 2 O2 + 14-demethyllanosterol -> 2 H2O + NADP+ + 4alpha-carboxy-4beta-methyl-5alpha-cholesta-8,24-dien-3beta-ol  (endoplasmic reticulum)
   Evidence: PMID 14653780, 6299366, 7430141

46. Presqualene Diphosphate:Farnesyl-Diphosphate Farnesyltransferase, EC 2.5.1.21
   H+ + NADPH + presqualene-PP <-> NADP+ + PPi + squalene  (endoplasmic reticulum)
   Genes: FDFT1
   Evidence: PMID 10449533, 1527001, 7864626, 8509416

47. Farnesyl-Diphosphate:Farnesyl-Diphosphate Farnesyltransferase, EC 2.5.1.21
   2 farnesyl-PP <-> PPi + presqualene-PP  (endoplasmic reticulum)
   Genes: FDFT1
   Evidence: PMID 11108725, 1527001, 17180682, 7864626, 8509416

48. RE3180C
   3 24,25-dihydrolanosterol + CO2 -> 2 H2O + 3 4,4-Dimethylcholesta-8(9),14-Dien-3Beta-Ol + 4 One Carbon Unit  (cytosol)
   Evidence: PMID 11111101 Closed in the default model.

49. Delta14-Sterol Reductase, EC 1.3.1.70
   H+ + NADPH + 4,4-Dimethylcholesta-8(9),14-Dien-3Beta-Ol -> 4,4-dimethyl-5alpha-cholesta-8-en-3-beta-ol + NADP+  (cytosol)
   Genes: TM7SF2
   Evidence: PMID 11111101 Closed in the default model.

50. RE3181C
   CO2 + 3 lanosterol -> 3 4,4-dimethyl-5alpha-cholesta-8,14,24-trien-3beta-ol + 2 H2O + 4 One Carbon Unit  (cytosol)
   Evidence: PMID 11111101 Closed in the default model.

51. Hydrolysis of 1-Gamma-Linolenoyl-Cholesterol, Cholesterol-Ester (18:3, Delta 6, 9, 12), EC 3.1.1.13
   H2O + 1-Gamma-Linolenoyl-Cholesterol, Cholesterol-Ester (18:3, Delta 6, 9, 12) -> cholesterol + gamma-linolenate + H+  (lysosome)
   Genes: LIPA or CEL
   Evidence: PMID 377822

52. Hydrolysis of 1-Linoleoyl-Cholesterol, Cholesterol-Ester (18:2, Delta 9, 12), EC 3.1.1.13
   H2O + 1-Linoleoyl-Cholesterol, Cholesterol-Ester (18:2, Delta 9, 12) -> cholesterol + H+ + linoleate  (lysosome)
   Genes: LIPA or CEL
   Evidence: PMID 377822

53. Hydrolysis of 1-Vaccenoyl-Cholesterol, Cholesterol-Ester (18:1, Delta 11), EC 3.1.1.13
   H2O + 1-Vaccenoyl-Cholesterol, Cholesterol-Ester (18:1, Delta 11) -> cholesterol + cis-vaccenic acid + H+  (lysosome)
   Genes: LIPA or CEL
   Evidence: PMID 377822

54. Hydrolysis of 1-Timnodnoyl-Cholesterol, Cholesterol-Ester (20:5, Delta 5, 8, 11, 14, 17), EC 3.1.1.13
   H2O + 1-Timnodnoyl-Cholesterol, Cholesterol-Ester (20:5, Delta 5,8,11,14,17) -> cholesterol + EPA + H+  (lysosome)
   Genes: LIPA or CEL
   Evidence: PMID 377822

55. Hydrolysis of Cholesteryl Arachidonate, Cholesterol-Ester (20:4, Delta 5, 8, 11, 14), EC 3.1.1.13
   H2O + Cholesteryl Arachidonate, Cholesterol-Ester (20:4, Delta 5,8,11,14) -> arachidonate + cholesterol + H+  (lysosome)
   Genes: LIPA or CEL
   Evidence: PMID 377822

56. Hydrolysis of Cholesteryl Docosahexanoate, Cholesterol-Ester (22:6, Delta 4, 7, 10, 13, 16, 19), EC 3.1.1.13
   H2O + Cholesteryl Docosahexanoate, Cholesterol-Ester (22:6, Delta 4,7,10,13,16,19) -> cholesterol + DHA + H+  (lysosome)
   Genes: LIPA or CEL
   Evidence: PMID 377822

57. Formation of Mevalonate-Lactone
   (R)-mevalonate + H+ -> H2O + Mevalonate-Lactone  (cytosol)
   Evidence: PMID 11522061 Closed in the default model.

Genes: HMGCS1, MVD, GGPS1, FDPS, CYP27A1, DHCR24, AACS, HMGCL, HMGCLL1, ACAT2, HMGCR, TM7SF2, NSDHL, HSD17B4, MSMO1, DHCR7, EBP, IDI1, IDI2, CYP4F8, LSS, SC5D, CYP7A1, MVK, PMVK, SQLE, FDFT1, CYP51A1, HSD17B7, LIPA, CEL